Reactions with no subsystem in an organism or community that the file does not name (part 6 of 6)
Subsystem of model_updatedBiggDatabase (BioSystemsUM/bit-analysis), a genome-scale metabolic model of an organism or community that the file does not name. It holds 795 reactions and 330 genes.

- 12dgr181 c 1,2-Diacyl-sn-glycerol (dioctadec-11-enoyl, n-C18:1) + atp c ATP C10H12N5O13P3 => adp c ADP C10H12N5O10P2 + pa181 c 1,2-dioctadec-11-enoyl-sn-glycerol 3-phosphate + h c H+ in the cytosol. 12dgr181 c+atp c→adp c+h c+pa181 c, encoded by WP_004091057.
- asp L c L-Aspartate + o2 c O2 O2 => h2o2 c Hydrogen peroxide + h c H+ + iasp c Iminoaspartate in the cytosol. asp L c+o2 c→h c+h2o2 c+iasp c (EC 1.4.3.16), encoded by WP_004089284 or WP_004572875.
- 3 h2o c H2O H2O + gtp c GTP C10H12N5O14P3 => for c Formate + 2 h c H+ + ppi c Diphosphate + 25dhpp c 2 5 Diamino 6 hydroxy 4 5 phosphoribosylamino pyrimidine C9H14N5O8P in the cytosol. gtp c+3.0h2o c→for c+2.0h c+ppi c+25dhpp c, encoded by WP_004089678.
- dhor S c (S)-Dihydroorotate + q8 c Ubiquinone-8 => q8h2 c Ubiquinol-8 + orot c Orotate C5H3N2O4 in the cytosol. dhor S c+q8 c→orot c+q8h2 c, encoded by WP_004090333.
- 1agpe161 c 1-Acyl-sn-glycero-3-phosphoethanolamine (n-C16:1) + h2o c H2O H2O => h c H+ + g3pe c Sn-Glycero-3-phosphoethanolamine + hdcea c Hexadecenoate (n-C16:1) in the cytosol. h2o c+1agpe161 c→g3pe c+h c+hdcea c, encoded by WP_004087316.
- acser c O-Acetyl-L-serine + tsul c Thiosulfate => ac c Acetate + scys L c S-Sulfo-L-cysteine in the cytosol. acser c+tsul c→ac c+scys L c (EC 2.5.1.47), encoded by WP_004088196 or WP_004088146.
- 1agpe226 c 1-22:6(4Z,7Z,10Z,13Z,16Z,19Z)-2-lysophosphatidylethanolamine + h2o c H2O H2O => h c H+ + g3pe c Sn-Glycero-3-phosphoethanolamine + crvnc c Cervonic acid, C22:6 n-3 in the cytosol. h2o c+1agpe226 c→g3pe c+h c+crvnc c, encoded by WP_004087316.
- 12d3k5m c 1 2 dihydroxy 3 keto 5 methylthiopentene C6H8O3S + o2 c O2 O2 => for c Formate + 2kmb c 2-keto-4-methylthiobutyrate in the cytosol. o2 c+12d3k5m c→for c+2kmb c, encoded by WP_004088322.
- asp L c L-Aspartate + 2kmb c 2-keto-4-methylthiobutyrate => met L c L-Methionine + oaa c Oxaloacetate in the cytosol. asp L c+2kmb c→met L c+oaa c, encoded by WP_004090963.
- h2o c H2O H2O + mi1p D c 1D-myo-Inositol 1-phosphate => pi c Phosphate + inost c Myo-Inositol in the cytosol. h2o c+mi1p D c→inost c+pi c (EC 3.1.3.25), encoded by WP_004088505.
- h2o c H2O H2O + 14dhncoa c 1,4-dihydroxy-2-napthoyl-CoA => h c H+ + dhna c 1,4-Dihydroxy-2-naphthoate + coa c Coenzyme A in the cytosol. 14dhncoa c+h2o c→coa c+dhna c+h c, encoded by WP_004572900.
- occoa c Octanoyl-CoA (n-C8:0CoA) + h2o c H2O H2O => octa c Octanoate (n-C8:0) + h c H+ + coa c Coenzyme A in the cytosol. h2o c+occoa c→coa c+h c+octa c, encoded by WP_004088074.
- atp c ATP C10H12N5O13P3 + 12dgr120 c 1,2-Diacyl-sn-glycerol (didodecanoyl, n-C12:0) => adp c ADP C10H12N5O10P2 + h c H+ + pa120 c 1,2-didodecanoyl-sn-glycerol 3-phosphate in the cytosol. 12dgr120 c+atp c→adp c+h c+pa120 c, encoded by WP_004091057.
- ddcacoa c Dodecanoyl-CoA (n-C12:0CoA) + h2o c H2O H2O => h c H+ + ddca c Dodecanoate (n-C12:0) + coa c Coenzyme A in the cytosol. ddcacoa c+h2o c→coa c+ddca c+h c (EC 3.1.2.2), encoded by WP_004088074.
- sl26da c N-Succinyl-LL-2,6-diaminoheptanedioate + h2o c H2O H2O => 26dap LL c LL-2,6-Diaminoheptanedioate + succ c Succinate in the cytosol. h2o c+sl26da c→26dap LL c+succ c (EC 3.5.1.18), encoded by WP_011097497.
- 26dap LL c LL-2,6-Diaminoheptanedioate <=> 26dap M c Meso-2,6-Diaminoheptanedioate in the cytosol. 26dap LL c⇌26dap M c (EC 5.1.1.7), encoded by WP_012382526.
- 23dhmb h (R)-2,3-Dihydroxy-3-methylbutanoate => 3mob h 3-Methyl-2-oxobutanoate + h2o h H2O H2O in the chloroplast. 23dhmb h→3mob h+h2o h (EC 4.2.1.9), encoded by WP_004087662.
- LptA_p_Periplasmic lipid A binding protein + enlipidA p 1' Phosphoethanolamin lipidIVa C70H132N3O26P3 => enlipidA LptA p 1' Phosphoethanolamin lipidIVa C70H132N3O26P3 in the periplasm. LptA p+enlipidA p→enlipidA LptA p, no gene assigned.
- 23dhmb c (R)-2,3-Dihydroxy-3-methylbutanoate => 3mob c 3-Methyl-2-oxobutanoate + h2o c H2O H2O in the cytosol. 23dhmb c→3mob c+h2o c (EC 4.2.1.9), encoded by WP_004087662 or WP_004089304.
- 2 gthrd p Reduced glutathione + dsbcox p Protein disulfide isomerase II (oxidized) => dsbcrd p Protein disulfide isomerase II (reduced) + gthox p Oxidized glutathione in the periplasm. dsbcox p+2.0gthrd p→dsbcrd p+gthox p, encoded by WP_011097733.
- trnaval c TRNA(Val) + val L c L-Valine + atp c ATP C10H12N5O13P3 => amp c AMP C10H12N5O7P + valtrna c L-Valyl-tRNA(Val) + ppi c Diphosphate in the cytosol. atp c+trnaval c+val L c→amp c+ppi c+valtrna c (EC 6.1.1.9), encoded by WP_004087603.
- 1agpe182 c 1-18:2(9Z,12Z)-2-lysophosphatidylethanolamine + h2o c H2O H2O => lnlc c Linoleic acid (all cis C18:2) n-6 + h c H+ + g3pe c Sn-Glycero-3-phosphoethanolamine in the cytosol. h2o c+1agpe182 c→g3pe c+h c+lnlc c, encoded by WP_004087316.
- alltn c Allantoin + h2o c H2O H2O => h c H+ + alltt c Allantoate in the cytosol. alltn c+h2o c→alltt c+h c (EC 3.5.2.5), encoded by WP_004087904.
- trnaval h TRNA(Val) + atp h ATP C10H12N5O13P3 + val L h L-Valine => amp h AMP C10H12N5O7P + ppi h Diphosphate + valtrna h L-Valyl-tRNA(Val) in the chloroplast. atp h+trnaval h+val L h→amp h+ppi h+valtrna h (EC 6.1.1.9), encoded by WP_004087603.
- phom h O-Phospho-L-homoserine + h2o h H2O H2O => pi h Phosphate + thr L h L-Threonine in the chloroplast. h2o h+phom h→pi h+thr L h (EC 4.2.3.1), encoded by WP_011098027.
- amp c AMP C10H12N5O7P + gtp c GTP C10H12N5O14P3 <=> adp c ADP C10H12N5O10P2 + gdp c GDP C10H12N5O11P2 in the cytosol. amp c+gtp c⇌adp c+gdp c (EC 2.7.4.4, 2.7.4.10), encoded by WP_004087997.
- hom L c L-Homoserine + atp c ATP C10H12N5O13P3 => adp c ADP C10H12N5O10P2 + h c H+ + phom c O-Phospho-L-homoserine in the cytosol. atp c+hom L c→adp c+h c+phom c (EC 2.7.1.39), encoded by WP_004083414.
- phom c O-Phospho-L-homoserine + h2o c H2O H2O => pi c Phosphate + thr L c L-Threonine in the cytosol. h2o c+phom c→pi c+thr L c (EC 4.2.3.1), encoded by WP_011098027.
- thr L c L-Threonine => acald c Acetaldehyde + gly c Glycine in the cytosol. thr L c→acald c+gly c (EC 4.1.2.5, 4.1.2.48), encoded by WP_012382734.
- thr L c L-Threonine => 2obut c 2-Oxobutanoate + nh4 c Ammonium in the cytosol. thr L c→2obut c+nh4 c (EC 4.3.1.19), encoded by WP_004572807.
- thr L c L-Threonine + atp c ATP C10H12N5O13P3 + trnathr c TRNA(Thr) => amp c AMP C10H12N5O7P + ppi c Diphosphate + thrtrna c L-Threonyl-tRNA(Thr) in the cytosol. atp c+thr L c+trnathr c→amp c+ppi c+thrtrna c (EC 6.1.1.3), encoded by WP_004090399.
- h2o c H2O H2O + selmeth c Selenomethionine => 2obut c 2-Oxobutanoate + methsel c Methaneselenol + nh4 c Ammonium in the cytosol. h2o c+selmeth c→2obut c+nh4 c+methsel c, encoded by WP_004088196.
- murein4px4p4p p Three disacharide linked murein units (tetrapeptide crosslinked tetrapeptide (A2pm->D-ala), one uncrosslinked tetrapaptide) (middle of chain) => murein4px4p p Two disacharide linked murein units, tetrapeptide corsslinked tetrapeptide (A2pm->D-ala) (middle of chain) + anhgm4p p N-Acetyl-D-glucosamine(anhydrous)N-Acetylmuramyl-tetrapeptide in the periplasm. murein4px4p4p p→anhgm4p p+murein4px4p p, encoded by WP_004090648 or WP_012382650.
- glc D c D-Glucose + atp c ATP C10H12N5O13P3 => adp c ADP C10H12N5O10P2 + h c H+ + g6p c D-Glucose 6-phosphate in the cytosol. atp c+glc D c→adp c+g6p c+h c (EC 2.7.1.2, 2.7.1.1), encoded by WP_004089300 or WP_004089098.
- g1p c D-Glucose 1-phosphate <=> g6p c D-Glucose 6-phosphate in the cytosol. g1p c⇌g6p c (EC 5.4.2.8, 5.4.2.5, 5.4.2.2), encoded by WP_004089079 or WP_004572931.
- agm c Agmatine + h2o c H2O H2O => Ncbmpts c N-Carbamoylputrescine + nh4 c Ammonium in the cytosol. agm c+h2o c→nh4 c+Ncbmpts c, encoded by WP_038231772.
- 2pg c D-Glycerate 2-phosphate <=> 3pg c 3-Phospho-D-glycerate in the cytosol. 2pg c⇌3pg c (EC 5.4.2.1, 5.4.2.12, 5.4.2.11), encoded by WP_004572908.
- glx m Glyoxylate + 4abut m 4-Aminobutanoate => gly m Glycine + sucsal m Succinic semialdehyde in the mitochondria. 4abut m+glx m→gly m+sucsal m, encoded by WP_004089174.
- acser m O-Acetyl-L-serine + seln m Selenide <=> selcys m Selenocysteine + ac m Acetate in the mitochondria. acser m+seln m⇌ac m+selcys m, encoded by WP_004088146.
- murein5p5p5p p Three linked disacharide pentapeptide murein units (uncrosslinked, middle of chain) => 2 ala D p D-Alanine + murein5px4px4p p Three disacharide linked murein units (pentapeptide crosslinked tetrapeptide (A2pm->D-ala) tetrapeptide corsslinked tetrapeptide (A2pm->D-ala)) (middle of chain) in the periplasm. murein5p5p5p p→2.0ala D p+murein5px4px4p p, encoded by WP_004090588 or WP_011098289 or WP_004088225 or WP_012382725.
- murein5px4px4p p Three disacharide linked murein units (pentapeptide crosslinked tetrapeptide (A2pm->D-ala) tetrapeptide corsslinked tetrapeptide (A2pm->D-ala)) (middle of chain) + h2o p H2O H2O => ala D p D-Alanine + murein4px4px4p p Three disacharide linked murein units (tetrapeptide crosslinked tetrapeptide (A2pm->D-ala) & tetrapeptide corsslinked tetrapeptide (A2pm->D-ala)) (middle of chain) in the periplasm. h2o p+murein5px4px4p p→ala D p+murein4px4px4p p (EC 3.4.16.4), encoded by WP_042466467.
- xylu D c D-Xylulose + atp c ATP C10H12N5O13P3 => adp c ADP C10H12N5O10P2 + h c H+ + xu5p D c D-Xylulose 5-phosphate in the cytosol. atp c+xylu D c→adp c+h c+xu5p D c (EC 2.7.1.17), encoded by WP_004088276.
- ru5p D c D-Ribulose 5-phosphate <=> xu5p D c D-Xylulose 5-phosphate in the cytosol. ru5p D c⇌xu5p D c (EC 5.1.3.1), encoded by WP_004572980.
- mi3p D c 1D-myo-Inositol 3-phosphate + h2o c H2O H2O => pi c Phosphate + inost c Myo-Inositol in the cytosol. h2o c+mi3p D c→inost c+pi c (EC 3.1.3.25), encoded by WP_004088505.
- anhgm4p c N-Acetyl-D-glucosamine(anhydrous)N-Acetylmuramyl-tetrapeptide + h2o c H2O H2O => acgam c N-Acetyl-D-glucosamine + anhm4p c 1,6-anhydrous-N-Acetylmuramyl-tetrapeptide in the cytosol. anhgm4p c+h2o c→acgam c+anhm4p c, encoded by WP_004091030.
- h2o c H2O H2O + 1agpc226 c 1-22:6(4Z,7Z,10Z,13Z,16Z,19Z)-2-lysophosphatidylcholine => h c H+ + crvnc c Cervonic acid, C22:6 n-3 + g3pc c Sn-Glycero-3-phosphocholine in the cytosol. h2o c+1agpc226 c→g3pc c+h c+crvnc c, encoded by WP_004087316.
- 12dgr140 c 1,2-Diacyl-sn-glycerol (ditetradecanoyl, n-C14:0) + atp c ATP C10H12N5O13P3 => adp c ADP C10H12N5O10P2 + h c H+ + pa140 c 1,2-ditetradecanoyl-sn-glycerol 3-phosphate in the cytosol. 12dgr140 c+atp c→adp c+h c+pa140 c, encoded by WP_004091057.
- cgly c Cys Gly C5H10N2O3S + h2o c H2O H2O => gly c Glycine + cys L c L-Cysteine in the cytosol. cgly c+h2o c→cys L c+gly c (EC 3.4.13.18, 3.4.11.2, 3.4.11.1, 3.4.11.23), encoded by WP_004087599.
- trnalys c TRNA(Lys) + lys L c L-Lysine + atp c ATP C10H12N5O13P3 => amp c AMP C10H12N5O7P + ppi c Diphosphate + lystrna c L-Lysine-tRNA (Lys) in the cytosol. atp c+lys L c+trnalys c→amp c+lystrna c+ppi c (EC 6.1.1.6), encoded by WP_004090013.
- murein5p5p p Two linked disacharide pentapeptide murein units (uncrosslinked, middle of chain) => ala D p D-Alanine + murein5px4p p Two disacharide linked murein units, pentapeptide crosslinked tetrapeptide (A2pm->D-ala) (middle of chain) in the periplasm. murein5p5p p→ala D p+murein5px4p p, encoded by WP_004090588 or WP_011098289 or WP_012382725 or WP_004088225.
- murein5px4p p Two disacharide linked murein units, pentapeptide crosslinked tetrapeptide (A2pm->D-ala) (middle of chain) + h2o p H2O H2O => ala D p D-Alanine + murein4px4p p Two disacharide linked murein units, tetrapeptide corsslinked tetrapeptide (A2pm->D-ala) (middle of chain) in the periplasm. h2o p+murein5px4p p→ala D p+murein4px4p p (EC 3.4.16.4), encoded by WP_042466467.
- 2hglut m 2-Hydroxyglutarate + fad m Flavin adenine dinucleotide oxidized => fadh2 m Flavin adenine dinucleotide reduced + akg m 2-Oxoglutarate in the mitochondria. fad m+2hglut m→akg m+fadh2 m, encoded by WP_004089932 or WP_004088327.
- 2mcacn c Cis-2-Methylaconitate + h2o c H2O H2O => micit c Methylisocitrate in the cytosol. 2mcacn c+h2o c→micit c (EC 4.2.1.99), encoded by WP_011097556.
- h2s m Hydrogen sulfide + acser m O-Acetyl-L-serine => ac m Acetate + cys L m L-Cysteine in the mitochondria. acser m+h2s m→ac m+cys L m, encoded by WP_004088146.
- amp c AMP C10H12N5O7P + atp c ATP C10H12N5O13P3 <=> 2 adp c ADP C10H12N5O10P2 in the cytosol. amp c+atp c⇌2.0adp c (EC 2.7.4.3), encoded by WP_004087997.
- 3c2hmp c 3-Carboxy-2-hydroxy-4-methylpentanoate <=> 2ippm c 2-Isopropylmaleate + h2o c H2O H2O in the cytosol. 3c2hmp c⇌2ippm c+h2o c (EC 4.2.1.33), no gene assigned.
- 13dpg h 3-Phospho-D-glyceroyl phosphate + adp h ADP C10H12N5O10P2 <=> 3pg h 3-Phospho-D-glycerate + atp h ATP C10H12N5O13P3 in the chloroplast. 13dpg h+adp h⇌3pg h+atp h (EC 2.7.2.3), encoded by WP_011098278.
- 12dgr161 c 1,2-Diacyl-sn-glycerol (dihexadec-9-enoyl, n-C16:1) + atp c ATP C10H12N5O13P3 => adp c ADP C10H12N5O10P2 + h c H+ + pa161 c 1,2-dihexadec-9-enoyl-sn-glycerol 3-phosphate in the cytosol. 12dgr161 c+atp c→adp c+h c+pa161 c, encoded by WP_004091057.
- 1agpc140 c 1-14:0-2-lysophosphatidylcholine + h2o c H2O H2O => h c H+ + ttdca c Tetradecanoate (n-C14:0) + g3pc c Sn-Glycero-3-phosphocholine in the cytosol. h2o c+1agpc140 c→g3pc c+h c+ttdca c, encoded by WP_004087316.
- atp c ATP C10H12N5O13P3 + gtp c GTP C10H12N5O14P3 => amp c AMP C10H12N5O7P + gdptp c Guanosine 3'-diphosphate 5'-triphosphate + h c H+ in the cytosol. atp c+gtp c→amp c+gdptp c+h c (EC 2.7.6.5), encoded by WP_004090591 or WP_004089929.
- gdptp c Guanosine 3'-diphosphate 5'-triphosphate + h2o c H2O H2O => ppi c Diphosphate + gtp c GTP C10H12N5O14P3 in the cytosol. gdptp c+h2o c→gtp c+ppi c (EC 3.1.7.2), encoded by WP_004090591 or WP_004089929.
- gdptp c Guanosine 3'-diphosphate 5'-triphosphate + h2o c H2O H2O => pi c Phosphate + ppgpp c Guanosine 3',5'-bis(diphosphate) + h c H+ in the cytosol. gdptp c+h2o c→h c+pi c+ppgpp c (EC 3.6.1.11, 3.6.1.40), encoded by WP_014607501.
- ppgpp c Guanosine 3',5'-bis(diphosphate) + h2o c H2O H2O => gdp c GDP C10H12N5O11P2 + ppi c Diphosphate in the cytosol. h2o c+ppgpp c→gdp c+ppi c (EC 3.1.7.2), encoded by WP_004090591 or WP_004089929.
- h2o m H2O H2O + acon C m Cis-Aconitate <=> icit m Isocitrate in the mitochondria. h2o m+acon C m⇌icit m, encoded by WP_011097556.
- 1agpe205 c 1-20:5(5Z,8Z,11Z,14Z,17Z)-2-lysophosphatidylethanolamine + h2o c H2O H2O => h c H+ + tmndnc c Timnodonic acid C20:5, n-3 + g3pe c Sn-Glycero-3-phosphoethanolamine in the cytosol. h2o c+1agpe205 c→g3pe c+h c+tmndnc c, encoded by WP_004087316.
- murein5p5p p Two linked disacharide pentapeptide murein units (uncrosslinked, middle of chain) => alaala p D-Alanyl-D-alanine + murein5px3p p Two disacharide linked murein units, pentapeptide corsslinked tripeptide (A2pm->A2pm) (middle of chain) in the periplasm. murein5p5p p→alaala p+murein5px3p p, encoded by WP_012382725 or WP_004088225.
- 2 sox m Superoxide => o2 m O2 O2 + h2o2 m Hydrogen peroxide in the mitochondria. 2.0sox m→h2o2 m+o2 m, encoded by WP_004087549 or WP_004572877.
- 6pgc m 6-Phospho-D-gluconate <=> h2o m H2O H2O + 2ddg6p m 2-Dehydro-3-deoxy-D-gluconate 6-phosphate in the mitochondria. 6pgc m⇌h2o m+2ddg6p m, encoded by WP_004087662.
- 1agpc160 c 1-16:0-2-lysophosphatidylcholine + h2o c H2O H2O => h c H+ + hdca c Hexadecanoate (n-C16:0) + g3pc c Sn-Glycero-3-phosphocholine in the cytosol. h2o c+1agpc160 c→g3pc c+h c+hdca c, encoded by WP_004087316.
- ser L h L-Serine + trnaser h TRNA(Ser) + atp h ATP C10H12N5O13P3 => amp h AMP C10H12N5O7P + sertrna h L-Seryl-tRNA(Ser) + ppi h Diphosphate in the chloroplast. atp h+ser L h+trnaser h→amp h+ppi h+sertrna h, encoded by WP_004088264.
- cyst L m L-Cystathionine + h2o m H2O H2O => pyr m Pyruvate + nh4 m Ammonium + hcys L m L-Homocysteine in the mitochondria. h2o m+cyst L m→nh4 m+pyr m+hcys L m, encoded by WP_004088196.
- pyr m Pyruvate + gln L m L-Glutamine <=> 2ogm m 2-Oxoglutaramate + ala L m L-Alanine in the mitochondria. pyr m+gln L m⇌ala L m+2ogm m, encoded by WP_004085070.
- 2ogm m 2-Oxoglutaramate + h2o m H2O H2O => nh4 m Ammonium + akg m 2-Oxoglutarate in the mitochondria. h2o m+2ogm m→akg m+nh4 m, encoded by WP_004088445.
- pyr m Pyruvate + asn L m L-Asparagine <=> ala L m L-Alanine + 2oxosucc m 2-Oxosuccinamate in the mitochondria. asn L m+pyr m⇌ala L m+2oxosucc m, encoded by WP_004085070.
- 2oxosucc m 2-Oxosuccinamate + h2o m H2O H2O => nh4 m Ammonium + oaa m Oxaloacetate in the mitochondria. h2o m+2oxosucc m→nh4 m+oaa m, encoded by WP_004088445.
- pyr m Pyruvate + 4abut m 4-Aminobutanoate => ala L m L-Alanine + sucsal m Succinic semialdehyde in the mitochondria. 4abut m+pyr m→ala L m+sucsal m, encoded by WP_004089174.
- glcn__D_c_D Gluconate C6H11O7 + atp c ATP C10H12N5O13P3 => adp c ADP C10H12N5O10P2 + h c H+ + 6pgc c 6-Phospho-D-gluconate in the cytosol. atp c+glcn D c→6pgc c+adp c+h c (EC 2.7.1.12), encoded by WP_004088276.
- 6pgc c 6-Phospho-D-gluconate => 2ddg6p c 2-Dehydro-3-deoxy-D-gluconate 6-phosphate + h2o c H2O H2O in the cytosol. 6pgc c→2ddg6p c+h2o c (EC 4.2.1.12), encoded by WP_004087662 or WP_004089304.
- 2ddg6p c 2-Dehydro-3-deoxy-D-gluconate 6-phosphate => g3p c Glyceraldehyde 3-phosphate + pyr c Pyruvate in the cytosol. 2ddg6p c→g3p c+pyr c (EC 4.1.2.55, 4.1.2.14), encoded by WP_004089306.
- h2o m H2O H2O + acon C m Cis-Aconitate <=> cit m Citrate in the mitochondria. h2o m+acon C m⇌cit m, encoded by WP_011097556.
- trnaphe c TRNA(Phe) + phe L c L-Phenylalanine + atp c ATP C10H12N5O13P3 => amp c AMP C10H12N5O7P + phetrna c L-Phenylalanyl-tRNA(Phe) + ppi c Diphosphate in the cytosol. atp c+phe L c+trnaphe c→amp c+phetrna c+ppi c (EC 6.1.1.20), no gene assigned.
- adprib c ADPribose C15H21N5O14P2 + h2o c H2O H2O => amp c AMP C10H12N5O7P + r5p c Alpha-D-Ribose 5-phosphate + 2 h c H+ in the cytosol. adprib c+h2o c→amp c+2.0h c+r5p c (EC 3.6.1.13), encoded by WP_012382420.
- r5p c Alpha-D-Ribose 5-phosphate <=> ru5p D c D-Ribulose 5-phosphate in the cytosol. r5p c⇌ru5p D c (EC 5.3.1.6), encoded by WP_004091185.
- ru5p D c D-Ribulose 5-phosphate <=> ara5p c D-Arabinose 5-phosphate in the cytosol. ru5p D c⇌ara5p c (EC 5.3.1.13), encoded by WP_011097728.
- ru5p D c D-Ribulose 5-phosphate => for c Formate + h c H+ + db4p c 3,4-dihydroxy-2-butanone 4-phosphate in the cytosol. ru5p D c→db4p c+for c+h c (EC 4.1.99.12), encoded by WP_004089678.
- db4p c 3,4-dihydroxy-2-butanone 4-phosphate + 4r5au c 4-(1-D-Ribitylamino)-5-aminouracil => pi c Phosphate + dmlz c 6,7-Dimethyl-8-(1-D-ribityl)lumazine + 2 h2o c H2O H2O in the cytosol. 4r5au c+db4p c→dmlz c+2.0h2o c+pi c (EC 2.5.1.78, 2.5.1.9), encoded by WP_004089677.
- 2 dmlz c 6,7-Dimethyl-8-(1-D-ribityl)lumazine => ribflv c Riboflavin C17H20N4O6 + 4r5au c 4-(1-D-Ribitylamino)-5-aminouracil in the cytosol. 2.0dmlz c→4r5au c+ribflv c (EC 2.5.1.9), encoded by WP_004086411.
- ribflv c Riboflavin C17H20N4O6 + atp c ATP C10H12N5O13P3 => adp c ADP C10H12N5O10P2 + h c H+ + fmn c FMN C17H19N4O9P in the cytosol. atp c+ribflv c→adp c+fmn c+h c (EC 2.7.1.26), encoded by WP_011098115.
- 26dap LL h LL-2,6-Diaminoheptanedioate <=> 26dap M h Meso-2,6-Diaminoheptanedioate in the chloroplast. 26dap LL h⇌26dap M h, encoded by WP_012382526.
- tdecoa c Tetradecenoyl-CoA (n-C14:1CoA) + h2o c H2O H2O => h c H+ + ttdcea c Tetradecenoate (n-C14:1) + coa c Coenzyme A in the cytosol. h2o c+tdecoa c→coa c+h c+ttdcea c, encoded by WP_004088074.
- atp c ATP C10H12N5O13P3 + h2o c H2O H2O => amp c AMP C10H12N5O7P + h c H+ + ppi c Diphosphate in the cytosol. atp c+h2o c→amp c+h c+ppi c (EC 3.6.1.8, 3.6.1.9), encoded by WP_011097520.
- nadph x Nicotinamide adenine dinucleotide phosphate - reduced + c4dde2coa x (2E,4Z)-decadienoyl-CoA + h x H+ => dc3coa x (3E)-decenoyl-CoA + nadp x Nicotinamide adenine dinucleotide phosphate in the peroxisome/glyoxysome. h x+nadph x+c4dde2coa x→nadp x+dc3coa x, encoded by WP_004089628 or WP_004089106.
- murein5p3p p Two linked disacharide pentapeptide and tripeptide murein units (uncrosslinked, middle of chain) + h2o p H2O H2O => ala D p D-Alanine + murein4p3p p Two linked disacharide tetrapeptide and tripeptide murein units (uncrosslinked, middle of chain) in the periplasm. h2o p+murein5p3p p→ala D p+murein4p3p p (EC 3.4.16.4), encoded by WP_042466467.
- murein4p3p p Two linked disacharide tetrapeptide and tripeptide murein units (uncrosslinked, middle of chain) => anhgm3p p N-Acetyl-D-glucosamine(anhydrous)N-Acetylmuramyl-tripeptide + anhgm4p p N-Acetyl-D-glucosamine(anhydrous)N-Acetylmuramyl-tetrapeptide in the periplasm. murein4p3p p→anhgm3p p+anhgm4p p, encoded by WP_004090648 or WP_012382650.
- gdp c GDP C10H12N5O11P2 + atp c ATP C10H12N5O13P3 => amp c AMP C10H12N5O7P + ppgpp c Guanosine 3',5'-bis(diphosphate) + h c H+ in the cytosol. atp c+gdp c→amp c+h c+ppgpp c (EC 2.7.6.5), encoded by WP_004090591 or WP_004089929.
- 12d3k5m c 1 2 dihydroxy 3 keto 5 methylthiopentene C6H8O3S + o2 c O2 O2 => co c Carbon monoxide + 3mtp c 3 Methylthiopropionate C4H7O2S + for c Formate in the cytosol. o2 c+12d3k5m c→for c+co c+3mtp c, encoded by WP_004088322.
- 0.01 ps BS c Phosphatidylserine B subtilis C3736H7172N100O1000P100 => co2 c CO2 CO2 + 0.01 psetha BS c Phosphatidylethanolamine B subtilis C3636H7172N100O800P100 in the cytosol. 0.01ps BS c→co2 c+0.01psetha BS c, encoded by WP_011097716.
- 1agpc205 c 1-20:5(5Z,8Z,11Z,14Z,17Z)-2-lysophosphatidylcholine + h2o c H2O H2O => h c H+ + tmndnc c Timnodonic acid C20:5, n-3 + g3pc c Sn-Glycero-3-phosphocholine in the cytosol. h2o c+1agpc205 c→g3pc c+h c+tmndnc c, encoded by WP_004087316.
- 1agpc161 c 1-16:1(9Z)-2-lysophosphatidylcholine + h2o c H2O H2O => h c H+ + hdcea c Hexadecenoate (n-C16:1) + g3pc c Sn-Glycero-3-phosphocholine in the cytosol. h2o c+1agpc161 c→g3pc c+h c+hdcea c, encoded by WP_004087316.
- seahcys c Se-Adenosylselenohomocysteine + h2o c H2O H2O => selhcys c Selenohomocysteine + adn c Adenosine in the cytosol. h2o c+seahcys c→adn c+selhcys c (EC 3.3.1.1), encoded by WP_004089347.
- ditp c DITP(4-) + h2o c H2O H2O => h c H+ + dimp c DIMP C10H12N4O7P + ppi c Diphosphate in the cytosol. ditp c+h2o c→dimp c+h c+ppi c (EC 3.6.1.66), encoded by WP_011097758.
- dimp c DIMP C10H12N4O7P + h2o c H2O H2O => pi c Phosphate + din c Deoxyinosine in the cytosol. dimp c+h2o c→din c+pi c, encoded by WP_004084374.
- 23dhmb m (R)-2,3-Dihydroxy-3-methylbutanoate => 3mob m 3-Methyl-2-oxobutanoate + h2o m H2O H2O in the mitochondria. 23dhmb m→3mob m+h2o m (EC 4.2.1.9), encoded by WP_004087662.
- 0.02 pgly BS c Phosphatidylglycerol B subtils C3736H7272O1000P100 => glyc c Glycerol + 0.01 cdlp BS c Cardiolipin B subtilis C7172H13744O1700P200 in the cytosol. 0.02pgly BS c→glyc c+0.01cdlp BS c, encoded by WP_004090198.
- nmn e NMN C11H14N2O8P + h2o e H2O H2O => pi e Phosphate + rnam e N Ribosylnicotinamide C11H15N2O5 in the extracellular space. h2o e+nmn e→pi e+rnam e (EC 3.1.3.5), encoded by WP_004572991.
- lgt S c (R)-S-Lactoylglutathione + h2o c H2O H2O => h c H+ + lac D c D-Lactate + gthrd c Reduced glutathione in the cytosol. h2o c+lgt S c→gthrd c+h c+lac D c (EC 3.1.2.6), encoded by WP_011098005.
- stcoa c Stearoyl-CoA (n-C18:0CoA) + h2o c H2O H2O => h c H+ + ocdca c Octadecanoate (n-C18:0) + coa c Coenzyme A in the cytosol. h2o c+stcoa c→coa c+h c+ocdca c (EC 3.1.2.2), encoded by WP_004088074.
- fru c D-Fructose + atp c ATP C10H12N5O13P3 => adp c ADP C10H12N5O10P2 + h c H+ + f6p c D-Fructose 6-phosphate in the cytosol. atp c+fru c→adp c+f6p c+h c (EC 2.7.1.1, 2.7.1.4), encoded by WP_011097978.
- dhnpt c Dihydroneopterin <=> dhmpt c Dihydromonapterin in the cytosol. dhnpt c⇌dhmpt c, encoded by WP_004089808.
- air h 5-amino-1-(5-phospho-D-ribosyl)imidazole + amet h S-Adenosyl-L-methionine => met L h L-Methionine + co h Carbon monoxide + for h Formate + 2 h h H+ + dad 5 h 5'-Deoxyadenosine + 4ampm h 4-Amino-2-methyl-5-phosphomethylpyrimidine in the chloroplast. air h+amet h→co h+for h+2.0h h+4ampm h+dad 5 h+met L h, encoded by WP_172632654.
- atp c ATP C10H12N5O13P3 + h2o c H2O H2O => pi c Phosphate + adp c ADP C10H12N5O10P2 + h c H+ in the cytosol. atp c+h2o c→adp c+h c+pi c (EC 3.6.3.50, 3.6.3.51, 3.6.3.53, 3.6.3.54, 3.6.3.52, 3.6.1.15, 3.6.3.9, 3.6.3.8, 3.6.3.6, 3.6.3.7, 3.6.3.1, 3.6.3.5, 3.6.3.3, 3.6.3.4, 3.6.3.2, 3.6.3.10, 3.6.3.11, 3.6.3.12, 3.6.3.14, 3.6.3.15, 3.6.3.16, 3.6.3.17, 3.6.3.18, 3.6.3.19, 3.6.4.8, 3.6.4.7, 3.6.4.6, 3.6.4.5, 3.6.4.9, 3.6.3.20, 3.6.4.4, 3.6.3.21, 3.6.4.3, 3.6.3.22, 3.6.4.2, 3.6.4.1, 3.6.3.23, 3.6.3.24, 3.6.3.25, 3.6.3.26, 3.6.3.27, 3.6.3.28, 3.6.3.29, 3.6.3.31, 3.6.3.30, 3.6.3.32, 3.6.3.34, 3.6.3.33, 3.6.3.35, 3.6.3.36, 3.6.3.37, 3.6.3.38, 3.6.3.39, 3.6.1.8, 3.6.1.3, 3.6.3.40, 3.6.3.41, 3.6.4.10, 3.6.3.42, 3.6.3.43, 3.6.4.11, 3.6.1.5, 3.6.3.44, 3.6.4.12, 3.6.4.13, 3.6.3.46, 3.6.3.47, 3.6.3.48, 3.6.3.49), encoded by WP_004091050.
- 12dgr180 c 1,2-Diacyl-sn-glycerol (dioctadecanoyl, n-C18:0) + atp c ATP C10H12N5O13P3 => adp c ADP C10H12N5O10P2 + h c H+ + pa180 c 1,2-dioctadecanoyl-sn-glycerol 3-phosphate in the cytosol. 12dgr180 c+atp c→adp c+h c+pa180 c, encoded by WP_004091057.
- tartr D c D-tartrate => oaa c Oxaloacetate + h2o c H2O H2O in the cytosol. tartr D c→h2o c+oaa c (EC 4.2.1.81), encoded by WP_011097863.
- 2ahhmp c 2 Amino 4 hydroxy 6 hydroxymethyl 7 8 dihydropteridine C7H9N5O2 + atp c ATP C10H12N5O13P3 => amp c AMP C10H12N5O7P + h c H+ + 2ahhmd c 2 Amino 4 hydroxy 6 hydroxymethyl 7 8 dihydropteridine diphosphate C7H8N5O8P2 in the cytosol. atp c+2ahhmp c→amp c+h c+2ahhmd c, encoded by WP_042466345.
- 4abz c 4-Aminobenzoate + 2ahhmd c 2 Amino 4 hydroxy 6 hydroxymethyl 7 8 dihydropteridine diphosphate C7H8N5O8P2 => dhpt c Dihydropteroate + ppi c Diphosphate in the cytosol. 4abz c+2ahhmd c→dhpt c+ppi c (EC 2.5.1.15), encoded by WP_004087672.
- gp4g c P1,P4-Bis(5'-guanosyl) tetraphosphate + h2o c H2O H2O => 2 gdp c GDP C10H12N5O11P2 + 2 h c H+ in the cytosol. gp4g c+h2o c→2.0gdp c+2.0h c, encoded by WP_011098001.
- rib D c D-Ribose + atp c ATP C10H12N5O13P3 => r5p c Alpha-D-Ribose 5-phosphate + adp c ADP C10H12N5O10P2 + h c H+ in the cytosol. atp c+rib D c→adp c+h c+r5p c (EC 2.7.1.15), encoded by WP_004089916.
- 23dhmp h (R)-2,3-Dihydroxy-3-methylpentanoate => 3mop h (S)-3-Methyl-2-oxopentanoate + h2o h H2O H2O in the chloroplast. 23dhmp h→3mop h+h2o h (EC 4.2.1.9), encoded by WP_004087662.
- dump c DUMP C9H11N2O8P + h2o c H2O H2O => pi c Phosphate + duri c Deoxyuridine in the cytosol. dump c+h2o c→duri c+pi c (EC 3.1.3.5, 3.1.3.89), encoded by WP_004084374.
- udcpp c Undecaprenyl phosphate + udpLa4fn c Uridine 5''-diphospho-{beta}-4-deoxy-4-formamido-L-arabinose => uLa4fn c Undecaprenyl phosphate-4-amino-4-formyl-L-arabinose + udp c UDP C9H11N2O12P2 in the cytosol. udcpp c+udpLa4fn c→uLa4fn c+udp c, encoded by WP_011097517.
- udcpp c Undecaprenyl phosphate + udpLa4n c Uridine 5''-diphospho-{beta}-4-deoxy-4-amino-L-arabinose => udp c UDP C9H11N2O12P2 + uLa4n c Undecaprenyl phosphate-4-amino-4-deoxy-L-arabinose in the cytosol. udcpp c+udpLa4n c→uLa4n c+udp c, encoded by WP_011097517.
- dcmp c DCMP C9H12N3O7P + atp c ATP C10H12N5O13P3 <=> adp c ADP C10H12N5O10P2 + dcdp c DCDP C9H12N3O10P2 in the cytosol. atp c+dcmp c⇌adp c+dcdp c (EC 2.7.4.25, 2.7.4.14, 2.7.4.13), encoded by WP_004088434.
- dcdp c DCDP C9H12N3O10P2 + atp c ATP C10H12N5O13P3 <=> adp c ADP C10H12N5O10P2 + dctp c DCTP C9H12N3O13P3 in the cytosol. atp c+dcdp c⇌adp c+dctp c (EC 2.7.4.6), encoded by WP_004083578 or WP_004087997.
- dctp c DCTP C9H12N3O13P3 + h2o c H2O H2O => dcmp c DCMP C9H12N3O7P + h c H+ + ppi c Diphosphate in the cytosol. dctp c+h2o c→dcmp c+h c+ppi c (EC 3.6.1.9, 3.6.1.12, 3.6.1.65), encoded by WP_011097520.
- dcmp c DCMP C9H12N3O7P + h2o c H2O H2O => pi c Phosphate + dcyt c Deoxycytidine in the cytosol. dcmp c+h2o c→dcyt c+pi c (EC 3.1.3.5, 3.1.3.89), encoded by WP_004084374.
- u23ga c UDP-2,3-bis(3-hydroxytetradecanoyl)glucosamine + lipidX c 2,3-Bis(3-hydroxytetradecanoyl)-beta-D-glucosaminyl 1-phosphate => lipidAds c Lipid A Disaccharide + h c H+ + udp c UDP C9H11N2O12P2 in the cytosol. lipidX c+u23ga c→h c+lipidAds c+udp c (EC 2.4.1.182), encoded by WP_004089337.
- lipidAds c Lipid A Disaccharide + atp c ATP C10H12N5O13P3 => adp c ADP C10H12N5O10P2 + h c H+ + lipidA c 2,3,2'3'-Tetrakis(beta-hydroxymyristoyl)-D-glucosaminyl-1,6-beta-D-glucosamine 1,4'-bisphosphate in the cytosol. atp c+lipidAds c→adp c+h c+lipidA c (EC 2.7.1.130), encoded by WP_004089261.
- dump c DUMP C9H11N2O8P + atp c ATP C10H12N5O13P3 => adp c ADP C10H12N5O10P2 + dudp c DUDP C9H11N2O11P2 in the cytosol. atp c+dump c→adp c+dudp c (EC 2.7.4.4, 2.7.4.9, 2.7.4.13), encoded by WP_004088434 or WP_004089310.
- dudp c DUDP C9H11N2O11P2 + atp c ATP C10H12N5O13P3 <=> adp c ADP C10H12N5O10P2 + dutp c DUTP C9H11N2O14P3 in the cytosol. atp c+dudp c⇌adp c+dutp c (EC 2.7.4.6), encoded by WP_004083578 or WP_004087997.
- dutp c DUTP C9H11N2O14P3 + h2o c H2O H2O => h c H+ + dump c DUMP C9H11N2O8P + ppi c Diphosphate in the cytosol. dutp c+h2o c→dump c+h c+ppi c (EC 3.6.1.9, 3.6.1.23), encoded by WP_004087579.
- dump c DUMP C9H11N2O8P + atp c ATP C10H12N5O13P3 <=> adp c ADP C10H12N5O10P2 + dudp c DUDP C9H11N2O11P2 in the cytosol. atp c+dump c⇌adp c+dudp c (EC 2.7.4.4, 2.7.4.9, 2.7.4.13), encoded by WP_004089310.
- 2 dmlz h 6,7-Dimethyl-8-(1-D-ribityl)lumazine => ribflv h Riboflavin C17H20N4O6 + 4r5au h 4-(1-D-Ribitylamino)-5-aminouracil in the chloroplast. 2.0dmlz h→4r5au h+ribflv h, encoded by WP_004089677.
- db4p h 3,4-dihydroxy-2-butanone 4-phosphate + 4r5au h 4-(1-D-Ribitylamino)-5-aminouracil => pi h Phosphate + dmlz h 6,7-Dimethyl-8-(1-D-ribityl)lumazine + 2 h2o h H2O H2O in the chloroplast. 4r5au h+db4p h→dmlz h+2.0h2o h+pi h, encoded by WP_004086411.
- imp c IMP C10H11N4O8P + h2o c H2O H2O => pi c Phosphate + ins c Inosine in the cytosol. h2o c+imp c→ins c+pi c (EC 3.1.3.99, 3.1.3.5), encoded by WP_004084374.
- udcpp c Undecaprenyl phosphate + ugmda c UDP-N-acetylmuramoyl-L-alanyl-D-glutamyl-meso-2,6-diaminopimeloyl-D-alanyl-D-alanine => uagmda c Undecaprenyl-diphospho-N-acetylmuramoyl-L-alanyl-D-glutamyl-meso-2,6-diaminopimeloyl-D-alanyl-D-alanine + ump c UMP C9H11N2O9P in the cytosol. udcpp c+ugmda c→uagmda c+ump c (EC 2.7.8.13), encoded by WP_004084478.
- idp c IDP C10H11N4O11P2 + atp c ATP C10H12N5O13P3 <=> adp c ADP C10H12N5O10P2 + itp c ITP C10H11N4O14P3 in the cytosol. atp c+idp c⇌adp c+itp c (EC 2.7.4.6), encoded by WP_004083578.
- amp c AMP C10H12N5O7P + itp c ITP C10H11N4O14P3 <=> adp c ADP C10H12N5O10P2 + idp c IDP C10H11N4O11P2 in the cytosol. amp c+itp c⇌adp c+idp c, encoded by WP_004087997.
- h2o c H2O H2O + itp c ITP C10H11N4O14P3 => h c H+ + imp c IMP C10H11N4O8P + ppi c Diphosphate in the cytosol. h2o c+itp c→h c+imp c+ppi c (EC 3.6.1.8, 3.6.1.9), encoded by WP_011097758.
- imp c IMP C10H11N4O8P + asp L c L-Aspartate + gtp c GTP C10H12N5O14P3 => pi c Phosphate + gdp c GDP C10H12N5O11P2 + 2 h c H+ + dcamp c N6-(1,2-Dicarboxyethyl)-AMP in the cytosol. asp L c+gtp c+imp c→dcamp c+gdp c+2.0h c+pi c (EC 6.3.4.4), encoded by WP_004089785.
- u23ga c UDP-2,3-bis(3-hydroxytetradecanoyl)glucosamine + h2o c H2O H2O => 2 h c H+ + lipidX c 2,3-Bis(3-hydroxytetradecanoyl)-beta-D-glucosaminyl 1-phosphate + ump c UMP C9H11N2O9P in the cytosol. h2o c+u23ga c→2.0h c+lipidX c+ump c (EC 3.6.1.54), encoded by WP_004090305.
- 4 ppbng c Porphobilinogen + h2o c H2O H2O => hmbil c Hydroxymethylbilane + 4 nh4 c Ammonium in the cytosol. h2o c+4.0ppbng c→hmbil c+4.0nh4 c (EC 4.3.1.8, 2.5.1.61), encoded by WP_004087310.